Lysine biosynthesis in an organism or community that the file does not name
Subsystem of HOT1A3_NCBI_EC_numbers_gapfill_model_SEED_model (wosnat/HOT1A3-model), a genome-scale metabolic model of an organism or community that the file does not name. It holds 11 reactions and 10 genes.
The model file names no subsystems; reactions are grouped by the subsystem or pathway that their identifiers have in BiGG, VMH, KEGG or MetaCyc, so a group may be only a fragment of its pathway.

1. rxn03012, EC 3.5.99.-
   L-2-Amino-6-oxopimelate -> H2O + H+ + tetrahydrodipicolinate  (cytosol_0)
   Genes: unknown gene

2. Succinyl CoA 2 3 4 5 tetrahydropyridine 2 6 dicarboxylate N succinyltransferase, EC 2.3.1.117
   H2O + Succinyl-CoA + tetrahydrodipicolinate -> CoA + N-Succinyl-L-2-amino-6-oxopimelate  (cytosol_0)
   Genes: ACZ81_RS04815

3. N Succinyl L 2 6 diaminoheptanedioate 2 oxoglutarate amino transferase, EC 2.6.1.17
   L-Glutamate + N-Succinyl-L-2-amino-6-oxopimelate -> N-Succinyl-L-2,6-diaminopimelate + 2-Oxoglutarate  (cytosol_0)
   Genes: unknown gene

4. N-Succinyl-LL-2,6-diaminoheptanedioate amidohydrolase, EC 3.5.1.18
   H2O + N-Succinyl-L-2,6-diaminopimelate <-> Succinate + LL-2,6-Diaminopimelate  (cytosol_0)
   Genes: ACZ81_RS07465 or ACZ81_RS13310

5. LL-2,6-Diaminoheptanedioate 2-epimerase, EC 5.1.1.7
   LL-2,6-Diaminopimelate <-> meso-2,6-Diaminopimelate  (cytosol_0)
   Genes: ACZ81_RS00840

6. UDP N acetylmuramoyl L alanyl D glutamate L meso 2 6 diaminoheptanedioate gamma ligase ADP forming, EC 6.3.2.13
   ATP + meso-2,6-Diaminopimelate + UDP-N-acetylmuramoyl-L-alanyl-D-glutamate -> ADP + Phosphate + H+ + UDP-N-acetylmuramoyl-L-alanyl-D-gamma-glutamyl-meso-2-6-diaminopimelate  (cytosol_0)
   Genes: ACZ81_RS14790

7. UDP N acetylmuramoyl L alanyl D glutamyl meso 2 6 diaminoheptanedioate D alanyl D alanine ligaseADP forming, EC 6.3.2.10, 6.3.2.15
   Ala-Ala + ATP + UDP-N-acetylmuramoyl-L-alanyl-D-gamma-glutamyl-meso-2-6-diaminopimelate -> Phosphate + UDP-N-acetylmuramoyl-L-alanyl-D-glutamyl-6-carboxy-L-lysyl-D-alanyl- D-alanine + H+ + ADP  (cytosol_0)
   Genes: unknown gene

8. meso 2 6 diaminoheptanedioate carboxy lyase L lysine forming, EC 4.1.1.20
   H+ + meso-2,6-Diaminopimelate -> CO2 + L-Lysine  (cytosol_0)
   Genes: ACZ81_RS00845

9. 2,3,4,5-tetrahydrodipicolinate:NAD+ 4-oxidoreductase, EC 1.17.1.8
   H2O + NAD + tetrahydrodipicolinate <-> NADH + H+ + (2S,4S)-4-Hydroxy-2,3,4,5-tetrahydrodipicolinate  (cytosol_0)
   Genes: ACZ81_RS07080

10. L-aspartate-4-semialdehyde hydro-lyase [adding pyruvate and cyclizing; (2S,4S)-4-hydroxy-2,3,4,5-tetrahydrodipicolinate-forming], EC 4.3.3.7
   Pyruvate + L-Aspartate4-semialdehyde <-> H2O + H+ + (2S,4S)-4-Hydroxy-2,3,4,5-tetrahydrodipicolinate  (cytosol_0)
   Genes: ACZ81_RS10760

11. LysW:L-2-aminoadipate ligase (ADP-forming), EC 6.3.2.-, 6.3.2.43
   ATP + L-2-Aminoadipate + C-terminal L-glutamo group(2-) <-> ADP + Phosphate + H+ + C-terminal-L-glutamyl-gamma-L-alpha-aminoadipate(3-)  (cytosol_0)
   Genes: ACZ81_RS00650 or ACZ81_RS16825

Genes: ACZ81_RS00840, ACZ81_RS14790, ACZ81_RS00845, ACZ81_RS04815, ACZ81_RS07465, ACZ81_RS13310, ACZ81_RS10760, ACZ81_RS00650, ACZ81_RS16825, ACZ81_RS07080